KBase model GCF_000025265.1: Transport, Inner Membrane
Organism: Conexibacter woesei DSM 14684
38 reactions and 120 genes.
The model file names no subsystems; reactions are grouped by the subsystem or pathway that their identifiers have in BiGG, VMH, KEGG or MetaCyc, so a group may be only a fragment of its pathway.

reaction | equation | compartment | EC | gene rule | PMID
rxn05167_c0: D-xylose transport via ABC system | H2O [cytosol] + ATP [cytosol] + Xylose [extracellular space] -> ADP [cytosol] + Phosphate [cytosol] + H+ [cytosol] + Xylose [cytosol] | several | - | CWOE_RS21505 and CWOE_RS21495 | -
rxn10147_c0: Cob(1)alamin transport via ABC system | H2O [cytosol] + ATP [cytosol] + Cbl [extracellular space] -> ADP [cytosol] + Phosphate [cytosol] + H+ [cytosol] + Cbl [cytosol] | several | 3.6.3.33 | CWOE_RS17250 and CWOE_RS12145 | -
rxn05569_c0: D-glucosamine transport via PEP:Pyr PTS | Phosphoenolpyruvate [cytosol] + GLUM [extracellular space] <-> Pyruvate [cytosol] + D-Glucosamine phosphate [cytosol] | several | - | CWOE_RS19635 | -
rxn05560_c0: D-fructose transport via PEP:Pyr PTS | Phosphoenolpyruvate [cytosol] + D-Fructose [extracellular space] <-> Pyruvate [cytosol] + D-fructose-1-phosphate [cytosol] | several | - | CWOE_RS19635 | -
rxn05617_c0: mannitol transport via PEP:Pyr PTS | Phosphoenolpyruvate [cytosol] + D-Mannitol [extracellular space] <-> Pyruvate [cytosol] + D-mannitol-1-phosphate [cytosol] | several | - | CWOE_RS19635 | -
rxn05607_c0: maltose transport via PEP:Pyr PTS | Phosphoenolpyruvate [cytosol] + Maltose [extracellular space] <-> Pyruvate [cytosol] + maltose-6-phosphate [cytosol] | several | - | CWOE_RS19635 | -
rxn05655_c0: sucrose transport via PEP:Pyr PTS | Phosphoenolpyruvate [cytosol] + Sucrose [extracellular space] <-> Pyruvate [cytosol] + 6-Phosphosucrose [cytosol] | several | - | CWOE_RS19635 | -
rxn05567_c0: Galactitol transport via PEP:Pyr PTS | Phosphoenolpyruvate [cytosol] + Dulcose [extracellular space] <-> Pyruvate [cytosol] + Galactitol 1-phosphate [cytosol] | several | - | CWOE_RS19635 | -
rxn05485_c0: N-Acetyl-D-glucosamine transport via PEP:Pyr PTS | Phosphoenolpyruvate [cytosol] + N-Acetyl-D-glucosamine [extracellular space] <-> Pyruvate [cytosol] + N-Acetyl-D-glucosamine 6-phosphate [cytosol] | several | - | CWOE_RS19635 | -
rxn05501_c0: arbutin transport via PEP:Pyr PTS | Phosphoenolpyruvate [cytosol] + Ursin [extracellular space] <-> Pyruvate [cytosol] + Arbutin-6P [cytosol] | several | - | CWOE_RS19635 | -
rxn10184_c0: D-sorbitol transport via PEP:Pyr PTS | Phosphoenolpyruvate [cytosol] + Sorbitol [extracellular space] <-> Pyruvate [cytosol] + Sorbitol 6-phosphate [cytosol] | several | - | CWOE_RS19635 | -
rxn05610_c0: D-mannose transport via PEP:Pyr PTS | Phosphoenolpyruvate [cytosol] + D-Mannose [extracellular space] <-> Pyruvate [cytosol] + D-mannose-6-phosphate [cytosol] | several | - | CWOE_RS19635 | -
rxn05226_c0: D-glucose transport via PEP:Pyr PTS | D-Glucose [extracellular space] + Phosphoenolpyruvate [cytosol] <-> Pyruvate [cytosol] + D-glucose-6-phosphate [cytosol] | several | - | CWOE_RS19635 | -
rxn02005_c0: trehalose transport via PEP:Pyr PTS | Phosphoenolpyruvate [cytosol] + TRHL [extracellular space] <-> Pyruvate [cytosol] + Trehalose 6-phosphate [cytosol] | several | - | CWOE_RS19635 | -
rxn05158_c0: ATP phosphohydrolase (glycerol-3-phosphate-importing) | H2O [cytosol] + ATP [cytosol] + Glycerol-3-phosphate [extracellular space] -> ADP [cytosol] + Phosphate [cytosol] + H+ [cytosol] + Glycerol-3-phosphate [cytosol] | several | 3.6.3.20, 7.6.2.j | (CWOE_RS25555 and CWOE_RS19815 and CWOE_RS19990) or CWOE_RS22205 | -
rxn05161_c0: nonpolar-amino-acid-transporting ATPase | H2O [cytosol] + ATP [cytosol] + L-Leucine [extracellular space] -> ADP [cytosol] + Phosphate [cytosol] + H+ [cytosol] + L-Leucine [cytosol] | several | 3.6.3.22 | (CWOE_RS02145 and CWOE_RS03295 and CWOE_RS13155 and CWOE_RS24575 and CWOE_RS19895 and CWOE_RS13920 and CWOE_RS10655 and CWOE_RS21975) or (CWOE_RS30855 and CWOE_RS13145 and CWOE_RS24595) or (CWOE_RS19885 and CWOE_RS24585 and CWOE_RS21960 and CWOE_RS03285 and CWOE_RS02155 and CWOE_RS13165 and CWOE_RS13910) or (CWOE_RS24580 and CWOE_RS10650 and CWOE_RS19890 and CWOE_RS02140 and CWOE_RS13925 and CWOE_RS13150 and CWOE_RS03290 and CWOE_RS21980) or (CWOE_RS24590 and CWOE_RS19880 and CWOE_RS31230 and CWOE_RS13160 and CWOE_RS13915 and CWOE_RS03280 and CWOE_RS02150) | -
rxn10131_c0: arginine/ornithine antiporter | L-Arginine [extracellular space] + Ornithine [cytosol] <-> L-Arginine [cytosol] + Ornithine [extracellular space] | several | - | CWOE_RS12360 and CWOE_RS07980 | -
rxn05219_c0: nonpolar-amino-acid-transporting ATPase | H2O [cytosol] + ATP [cytosol] + L-Methionine [extracellular space] -> ADP [cytosol] + Phosphate [cytosol] + L-Methionine [cytosol] + H+ [cytosol] | several | 3.6.3.22 | CWOE_RS01370 and CWOE_RS01365 | -
rxn05552_c0: ethanesulfonate transport via ABC system | H2O [cytosol] + ATP [cytosol] + ethanesulfonate [extracellular space] -> ADP [cytosol] + Phosphate [cytosol] + H+ [cytosol] + ethanesulfonate [cytosol] | several | - | CWOE_RS19120 and CWOE_RS16975 and CWOE_RS16970 and CWOE_RS19110 and CWOE_RS19125 and CWOE_RS19100 | -
rxn05172_c0: ATP phosphohydrolase (taurine-importing) | H2O [cytosol] + ATP [cytosol] + Taurine [extracellular space] -> ADP [cytosol] + Phosphate [cytosol] + H+ [cytosol] + Taurine [cytosol] | several | 3.6.3.36, 3.A.1.17.- | (CWOE_RS19120 and CWOE_RS16975 and CWOE_RS16970 and CWOE_RS19110 and CWOE_RS19125 and CWOE_RS19100) or CWOE_RS24335 | -
rxn05175_c0: spermidine transport via ABC system | H2O [cytosol] + ATP [cytosol] + Spermidine [extracellular space] -> ADP [cytosol] + Phosphate [cytosol] + H+ [cytosol] + Spermidine [cytosol] | several | 3.6.3.31 | CWOE_RS11300 and CWOE_RS04070 and CWOE_RS12090 and CWOE_RS19345 and CWOE_RS04565 and CWOE_RS02845 and CWOE_RS19255 and CWOE_RS11290 and CWOE_RS21460 and CWOE_RS04580 and CWOE_RS24805 and CWOE_RS02860 and CWOE_RS02850 and CWOE_RS12065 and CWOE_RS02855 and CWOE_RS11295 and CWOE_RS04570 and CWOE_RS21465 and CWOE_RS12075 and CWOE_RS21475 and CWOE_RS12070 | -
rxn05183_c0: D-methionine transport via ABC system | H2O [cytosol] + ATP [cytosol] + D-Methionine [extracellular space] -> ADP [cytosol] + Phosphate [cytosol] + H+ [cytosol] + D-Methionine [cytosol] | several | 7.4.2.j | CWOE_RS01370 and CWOE_RS01365 | -
rxn05163_c0: putrescine transport via ABC system | H2O [cytosol] + ATP [cytosol] + Putrescine [extracellular space] -> ADP [cytosol] + Phosphate [cytosol] + H+ [cytosol] + Putrescine [cytosol] | several | 3.6.3.31 | CWOE_RS11300 and CWOE_RS04070 and CWOE_RS12090 and CWOE_RS19345 and CWOE_RS02845 and CWOE_RS04565 and CWOE_RS19255 and CWOE_RS11290 and CWOE_RS21460 and CWOE_RS04580 and CWOE_RS02860 and CWOE_RS24805 and CWOE_RS02850 and CWOE_RS12065 and CWOE_RS02855 and CWOE_RS11295 and CWOE_RS04570 and CWOE_RS21465 and CWOE_RS12075 and CWOE_RS21475 and CWOE_RS12070 | -
rxn05173_c0: L-arabinose transport via ABC system | H2O [cytosol] + ATP [cytosol] + L-Arabinose [extracellular space] -> ADP [cytosol] + Phosphate [cytosol] + H+ [cytosol] + L-Arabinose [cytosol] | several | - | (CWOE_RS28325 and CWOE_RS26805) or CWOE_RS09280 | -
rxn05608_c0: ATP phosphohydrolase (disaccharide-importing) | H2O [cytosol] + ATP [cytosol] + Amylotriose [extracellular space] -> ADP [cytosol] + Phosphate [cytosol] + H+ [cytosol] + Amylotriose [cytosol] | several | 3.6.3.18 | CWOE_RS25565 and CWOE_RS24505 and CWOE_RS01880 and CWOE_RS00860 and CWOE_RS22190 and CWOE_RS19820 and CWOE_RS00865 | -
rxn05170_c0: Maltose-ABC transport | H2O [cytosol] + ATP [cytosol] + Maltose [extracellular space] -> ADP [cytosol] + Phosphate [cytosol] + H+ [cytosol] + Maltose [cytosol] | several | 3.6.3.18, 3.6.3.19, 3.A.1.1.- | CWOE_RS22190 or (CWOE_RS25565 and CWOE_RS24505 and CWOE_RS01880 and CWOE_RS00860 and CWOE_RS19820 and CWOE_RS00865) | -
rxn05594_c0: Isethionate transport via ABC system | H2O [cytosol] + ATP [cytosol] + Isethionate [extracellular space] -> ADP [cytosol] + Phosphate [cytosol] + H+ [cytosol] + Isethionate [cytosol] | several | - | CWOE_RS19120 and CWOE_RS16975 and CWOE_RS16970 and CWOE_RS19110 and CWOE_RS19125 and CWOE_RS19100 | -
rxn05512_c0: butanesulfonate transport via ABC system | H2O [cytosol] + ATP [cytosol] + butanesulfonate [extracellular space] -> ADP [cytosol] + Phosphate [cytosol] + H+ [cytosol] + butanesulfonate [cytosol] | several | - | CWOE_RS19120 and CWOE_RS16975 and CWOE_RS16970 and CWOE_RS19110 and CWOE_RS19125 and CWOE_RS19100 | -
rxn05181_c0: Glycine betaine transport via ABC system | H2O [cytosol] + ATP [cytosol] + BET [extracellular space] -> ADP [cytosol] + Phosphate [cytosol] + H+ [cytosol] + BET [cytosol] | several | 3.A.1.12.- | (CWOE_RS01225 and CWOE_RS20550 and CWOE_RS16305) or CWOE_RS16290 or CWOE_RS16295 | -
rxn05165_c0: nonpolar-amino-acid-transporting ATPase | H2O [cytosol] + ATP [cytosol] + L-Proline [extracellular space] -> ADP [cytosol] + Phosphate [cytosol] + H+ [cytosol] + L-Proline [cytosol] | several | 3.6.3.22 | (CWOE_RS16305 and CWOE_RS01225 and CWOE_RS20550) or CWOE_RS16290 | -
rxn05618_c0: manganese transport in via proton symport | Mn2+ [extracellular space] + H+ [extracellular space] -> Mn2+ [cytosol] + H+ [cytosol] | several | 2.A.55.-.- | CWOE_RS20930 | -
rxn05160_c0: monosaccharide-transporting ATPase | H2O [cytosol] + ATP [cytosol] + D-Ribose [extracellular space] -> ADP [cytosol] + Phosphate [cytosol] + H+ [cytosol] + D-Ribose [cytosol] | several | 3.6.3.17 | CWOE_RS11050 and CWOE_RS21690 and CWOE_RS19470 and CWOE_RS11465 and CWOE_RS11470 and CWOE_RS07305 and CWOE_RS11450 and CWOE_RS26795 and CWOE_RS20140 and CWOE_RS21810 and CWOE_RS02815 and CWOE_RS21815 and CWOE_RS20680 and CWOE_RS20135 and CWOE_RS13695 and CWOE_RS11675 and CWOE_RS20675 and CWOE_RS10415 and CWOE_RS07315 and CWOE_RS10110 and CWOE_RS11680 and CWOE_RS19745 and CWOE_RS10150 and CWOE_RS14870 and CWOE_RS11040 and CWOE_RS13690 and CWOE_RS10115 and CWOE_RS06345 and CWOE_RS10420 | -
rxn05656_c0: sulfoacetate transport via ABC system | H2O [cytosol] + ATP [cytosol] + Sulfoacetate [extracellular space] -> ADP [cytosol] + Phosphate [cytosol] + H+ [cytosol] + Sulfoacetate [cytosol] | several | - | CWOE_RS19120 and CWOE_RS16975 and CWOE_RS16970 and CWOE_RS19110 and CWOE_RS19125 and CWOE_RS19100 | -
rxn10174_c0: maltohexaose transport via ABC system | H2O [cytosol] + ATP [cytosol] + Maltohexaose [extracellular space] -> ADP [cytosol] + Phosphate [cytosol] + H+ [cytosol] + Maltohexaose [cytosol] | several | - | (CWOE_RS00860 and CWOE_RS25565) or (CWOE_RS19820 and CWOE_RS24505 and CWOE_RS00865) or CWOE_RS22190 or CWOE_RS01880 | -
rxn05179_c0: nonpolar-amino-acid-transporting ATPase | H2O [cytosol] + ATP [cytosol] + L-Isoleucine [extracellular space] -> ADP [cytosol] + Phosphate [cytosol] + H+ [cytosol] + L-Isoleucine [cytosol] | several | 3.6.3.22 | (CWOE_RS02145 and CWOE_RS03295 and CWOE_RS13155 and CWOE_RS24575 and CWOE_RS19895 and CWOE_RS13920 and CWOE_RS10655 and CWOE_RS21975) or (CWOE_RS30855 and CWOE_RS24595 and CWOE_RS13145) or (CWOE_RS19885 and CWOE_RS24585 and CWOE_RS21960 and CWOE_RS03285 and CWOE_RS02155 and CWOE_RS13165 and CWOE_RS13910) or (CWOE_RS24580 and CWOE_RS10650 and CWOE_RS19890 and CWOE_RS02140 and CWOE_RS13925 and CWOE_RS13150 and CWOE_RS03290 and CWOE_RS21980) or (CWOE_RS24590 and CWOE_RS19880 and CWOE_RS31230 and CWOE_RS13160 and CWOE_RS13915 and CWOE_RS03280 and CWOE_RS02150) | -
rxn05621_c0: methanesulfonate transport via ABC system | H2O [cytosol] + ATP [cytosol] + methanesulfonate [extracellular space] -> ADP [cytosol] + Phosphate [cytosol] + H+ [cytosol] + methanesulfonate [cytosol] | several | - | CWOE_RS19120 and CWOE_RS16975 and CWOE_RS16970 and CWOE_RS19110 and CWOE_RS19125 and CWOE_RS19100 | -
rxn05168_c0: nonpolar-amino-acid-transporting ATPase | H2O [cytosol] + ATP [cytosol] + L-Valine [extracellular space] -> ADP [cytosol] + Phosphate [cytosol] + H+ [cytosol] + L-Valine [cytosol] | several | 3.6.3.22 | (CWOE_RS02145 and CWOE_RS03295 and CWOE_RS13155 and CWOE_RS24575 and CWOE_RS19895 and CWOE_RS10655 and CWOE_RS13920 and CWOE_RS21975) or (CWOE_RS30855 and CWOE_RS24595 and CWOE_RS13145) or (CWOE_RS19885 and CWOE_RS24585 and CWOE_RS21960 and CWOE_RS03285 and CWOE_RS02155 and CWOE_RS13165 and CWOE_RS13910) or (CWOE_RS24580 and CWOE_RS10650 and CWOE_RS19890 and CWOE_RS02140 and CWOE_RS13925 and CWOE_RS13150 and CWOE_RS03290 and CWOE_RS21980) or (CWOE_RS24590 and CWOE_RS19880 and CWOE_RS31230 and CWOE_RS13160 and CWOE_RS13915 and CWOE_RS03280 and CWOE_RS02150) | -
rxn05177_c0: thiamine transport via ABC system | H2O [cytosol] + ATP [cytosol] + Thiamin [extracellular space] -> ADP [cytosol] + Phosphate [cytosol] + H+ [cytosol] + Thiamin [cytosol] | several | 7.6.2.p | CWOE_RS03535 | -

Genes: CWOE_RS21505, CWOE_RS21495, CWOE_RS17250, CWOE_RS12145, CWOE_RS19635, CWOE_RS25555, CWOE_RS19815, CWOE_RS19990, CWOE_RS22205, CWOE_RS02145, CWOE_RS03295, CWOE_RS13155, CWOE_RS24575, CWOE_RS19895, CWOE_RS13920, CWOE_RS10655, CWOE_RS21975, CWOE_RS30855, CWOE_RS13145, CWOE_RS24595, CWOE_RS19885, CWOE_RS24585, CWOE_RS21960, CWOE_RS03285, CWOE_RS02155, CWOE_RS13165, CWOE_RS13910, CWOE_RS24580, CWOE_RS10650, CWOE_RS19890, CWOE_RS02140, CWOE_RS13925, CWOE_RS13150, CWOE_RS03290, CWOE_RS21980, CWOE_RS24590, CWOE_RS19880, CWOE_RS31230, CWOE_RS13160, CWOE_RS13915, CWOE_RS03280, CWOE_RS02150, CWOE_RS12360, CWOE_RS07980, CWOE_RS01370, CWOE_RS01365, CWOE_RS19120, CWOE_RS16975, CWOE_RS16970, CWOE_RS19110, CWOE_RS19125, CWOE_RS19100, CWOE_RS24335, CWOE_RS11300, CWOE_RS04070, CWOE_RS12090, CWOE_RS19345, CWOE_RS04565, CWOE_RS02845, CWOE_RS19255, CWOE_RS11290, CWOE_RS21460, CWOE_RS04580, CWOE_RS24805, CWOE_RS02860, CWOE_RS02850, CWOE_RS12065, CWOE_RS02855, CWOE_RS11295, CWOE_RS04570, CWOE_RS21465, CWOE_RS12075, CWOE_RS21475, CWOE_RS12070, CWOE_RS28325, CWOE_RS26805, CWOE_RS09280, CWOE_RS25565, CWOE_RS24505, CWOE_RS01880, CWOE_RS00860, CWOE_RS22190, CWOE_RS19820, CWOE_RS00865, CWOE_RS01225, CWOE_RS20550, CWOE_RS16305, CWOE_RS16290, CWOE_RS16295, CWOE_RS20930, CWOE_RS11050, CWOE_RS21690, CWOE_RS19470, CWOE_RS11465, CWOE_RS11470, CWOE_RS07305, CWOE_RS11450, CWOE_RS26795, CWOE_RS20140, CWOE_RS21810, CWOE_RS02815, CWOE_RS21815, CWOE_RS20680, CWOE_RS20135, CWOE_RS13695, CWOE_RS11675, CWOE_RS20675, CWOE_RS10415, CWOE_RS07315, CWOE_RS10110, CWOE_RS11680, CWOE_RS19745, CWOE_RS10150, CWOE_RS14870, CWOE_RS11040, CWOE_RS13690, CWOE_RS10115, CWOE_RS06345, CWOE_RS10420, CWOE_RS03535